Aminobenzoate degradation in Escherichia coli KTE97
Subsystem of AGORA2 Escherichia coli KTE97, a genome-scale metabolic model of Escherichia coli KTE97, version 2.01. It holds 4 reactions and 5 genes.

- 4-hydroxybenzoate + H+ <-> CO2 + Phenol in the cytosol. 4 hydroxybenzoate carboxy lyase phenol forming, encoded by WI1_RS01905. MetaNetX MNXR7063.
- 4-nitrophenyl phosphate(2-) + H2O -> H+ + phosphate + 4-Hydroxynitrobenzene, p-Nitrophenol in the cytosol. 4-Nitrophenyl phosphate phosphohydrolase (EC 3.1.3.1, 3.1.3.2, 3.1.3.41), encoded by WI1_RS20920 or WP_001295821.1. MetaNetX MNXR6332.
- anthranilate + ATP <-> N-Adenylylanthranilate + Diphosphate in the cytosol. ATP:anthranilate N-adenylyltransferase, encoded by WI1_RS21795.
- Benzamide + H2O -> benzoate + Ammonium in the cytosol. Acylamide aminohydrolase (EC 3.5.1.4), encoded by WI1_RS21540. MetaNetX MNXR93869.